AGORA 1.03 Parabacteroides merdae ATCC 43184: Fatty acid oxidation
Organism: Parabacteroides merdae ATCC 43184
3 reactions and 6 genes.

1. Acetyl Coenzyme A Carboxylase (ACCOAC), EC 6.4.1.2
   Acetyl-CoA + ATP + Bicarbonate → ADP + H+ + Malonyl-CoA + phosphate  (cytosol)
   Genes: 411477.4.peg.28 and 411477.4.peg.3037

2. Malonyl Coenzyme A-Acp Transacylase (MCOATA), EC 2.3.1.-, 2.3.1.0, 2.3.1.39
   acyl carrier protein + Malonyl-CoA ⇌ CoA + Malonyl-[acyl-carrier protein]  (cytosol)
   Genes: 411477.4.peg.2488

3. Acetyl Coenzyme A Acp Transacylase (ACOATA), EC 2.3.1.-, 2.3.1.179, 2.3.1.180
   acyl carrier protein + Acetyl-CoA ⇌ Acetyl-ACP + CoA  (cytosol)
   Genes: (411477.4.peg.2739 and 411477.4.peg.3284) or (411477.4.peg.2739 and 411477.4.peg.593)